One subsystem of EMBL GEMs Megasphaera genomosp type 1 str 28L, a genome-scale metabolic model of Megasphaera genomosp type 1 str 28L: 6 reactions and 6 genes.
The model file names no subsystems; reactions are grouped by the subsystem or pathway that their identifiers have in BiGG, VMH, KEGG or MetaCyc, so a group may be only a fragment of its pathway.

1. Alanyl aminopeptidase (cys-gly), EC 3.4.13.18
   Cys-Gly + H2O → L-Cysteine + Glycine  (cytosol)
   Genes: WP_007391560.1 or WP_009370080.1 or WP_009381450.1

2. Cysteine desulfurase
   L-Cysteine → L-Alanine + Sulfur  (cytosol)
   Genes: WP_009381450.1

3. Sulfate adenyltransferase, EC 2.7.7.4
   ATP + GTP + H2O + Sulfate → Adenosine 5'-phosphosulfate + GDP + Phosphate + Diphosphate  (cytosol)
   Genes: WP_007391044.1

4. Adenylyl-sulfate kinase, EC 2.7.1.25
   Adenosine 5'-phosphosulfate + ATP → ADP + H+ + 3'-Phosphoadenylyl sulfate  (cytosol)

5. Phosphoadenylyl-sulfate reductase (thioredoxin), EC 1.8.4.8
   3'-Phosphoadenylyl sulfate + Reduced thioredoxin → 2 H+ + Adenosine 3',5'-bisphosphate + Sulfite + Oxidized thioredoxin  (cytosol)
   Genes: WP_007391648.1

6. 3',5'-bisphosphate nucleotidase, EC 3.1.3.7
   H2O + Adenosine 3',5'-bisphosphate → AMP + Phosphate  (cytosol)
   Genes: WP_009369430.1

Subsystem: Cysteine Metabolism